Arginine and proline metabolism in Escherichia coli 4 0967
Subsystem of AGORA2 Escherichia coli 4 0967, a genome-scale metabolic model of Escherichia coli 4 0967, version 2.01. It holds 44 reactions and 66 genes.

- 1-Pyrroline-4-hydroxy-2-carboxylate + Water + proton <-> 2,5-Dioxopentanoate + Ammonium in the cytosol. 1-Pyrroline-4-hydroxy-2-carboxylate aminohydrolase (decyclizing) (EC 3.5.4.22), encoded by EC40967_RS22155.
- 5-Deoxyadenosine + Water -> 5-deoxyribose + Adenine in the cytosol. 5-deoxyadenosine nuclosidase, no gene assigned.
- trans-Aconitate + S-Adenosyl-L-methionine -> E-3-carboxy-2-pentenedioate 6-methyl ester + S-Adenosyl-L-homocysteine in the cytosol. Trans-aconitate methyltransferase (EC 2.1.1.144), encoded by WP_001286554.1 or EC40967_RS26155.
- S-Adenosyl-L-methionine + [Myeline basic protein] L-arginine <-> S-Adenosyl-L-homocysteine + proton + [Myeline basic protein] N(omega)-methyl-L-arginine in the cytosol. S-Adenosyl-L-methionine:[myelin-basic-protein]-arginine N-omega methyltransferase, encoded by WP_000096076.1.
- N(2)-acetyl-L-ornithine + 2-Oxoglutarate <-> 2-acetamido-5-oxopentanoate + L-glutamate in the cytosol. acetylornithine transaminase (EC 2.6.1.11), encoded by 869687.5.562_7.peg.
- ATP + L-glutamate -> ADP + L-Glutamate 5-phosphate in the cytosol. glutamate 5-kinase (EC 2.7.2.11), encoded by 869687.5.4228.peg.
- L-Glutamate 5-phosphate + proton + Nicotinamide adenine dinucleotide phosphate - reduced <-> L-Glutamate 5-semialdehyde + Nicotinamide adenine dinucleotide phosphate + hydrogenphosphate in the cytosol. Glutamate-5-semialdehyde dehydrogenase, reversible (EC 1.2.1.41), encoded by 869687.5.4229.peg.
- N(2)-acetyl-L-ornithine + L-glutamate <-> N-acetyl-L-glutamate(2-) + Ornithine in the cytosol. ornithine transacetylase (EC 2.3.1.35), encoded by 869687.5.563.peg.
- N-acetyl-L-glutamate(2-) + ATP -> N-acetyl-L-gamma-glutamyl phosphate(3-) + ADP in the cytosol. acetylglutamate kinase (EC 2.7.2.8), encoded by (WP_001295507.1 or EC40967_RS02905) or (EC40967_RS02905 or WP_001295507.1).
- 4-Aminobutanoate + L-arginine <-> 4-Guanidinobutanoate + Ornithine in the cytosol. L-Arginine:glycine amidinotransferase, encoded by EC40967_RS20175 or EC40967_RS02965 or EC40967_RS14605 or EC40967_RS13030 or EC40967_RS30320.
- 4-Guanidinobutanoate + Water <-> 4-Aminobutanoate + Urea in the cytosol. 4-Guanidinobutanoate amidinohydrolase, encoded by WP_001299008.1 or EC40967_RS21785.
- S-Adenosyl-L-methionine + proton -> S-Adenosylmethioninamine + Carbon dioxide in the cytosol. Adenosylmethionine Decarboxylase (EC 4.1.1.50), encoded by EC40967_RS20740.
- Allophanate + Water + 3 proton -> 2 Carbon dioxide + 2 Ammonium in the cytosol. allophanate hydrolase (EC 3.5.1.54), encoded by EC40967_RS23885 and EC40967_RS23890.
- 4-Guanidinobutanamide + Water -> 4-Guanidinobutanoate + Ammonium in the cytosol. amidase (EC 3.5.1.4), encoded by EC40967_RS21360.
- Water + 2-Phenylacetamide -> Ammonium + phenylacetate in the cytosol. amidase (EC 3.5.1.4), encoded by EC40967_RS21360.
- Acetamide + Water -> Acetate + Ammonium in the cytosol. amidase (EC 3.5.1.4), encoded by EC40967_RS21360.
- Acrylamide + Water -> acrylate + Ammonium in the cytosol. amidase (EC 3.5.1.4), encoded by EC40967_RS21360.
- L-arginine + proton -> agmatinium(2+) + Carbon dioxide in the cytosol. arginine decarboxylase (EC 4.1.1.19), encoded by EC40967_RS02050 or EC40967_RS15895 or (WP_000978651.1 or WP_001295380.1).
- agmatinium(2+) + Water -> Putrescine + Urea in the cytosol. agmatinase (EC 3.5.3.11), encoded by WP_000105566.1 or EC40967_RS15885.
- Putrescine + Spermidine <-> trimethylenediaminium + Homospermidine in the cytosol. Spermidine:putrescine 4-aminobutyltransferase, encoded by WP_001298967.1 or EC40967_RS03010.
- 2 Putrescine <-> Homospermidine + Ammonium in the cytosol. Putrescine:putrescine 4-aminobutyltransferase (ammonia-forming), encoded by WP_001298967.1 or EC40967_RS03010.
- 2-Oxoglutarate + Putrescine -> 4-Aminobutanal + L-glutamate in the cytosol. Putrescine Transaminase (EC 2.6.1.29), encoded by EC40967_RS07580 or WP_001297164.1.
- L-arginine <-> D-arginine in the cytosol. Arginine racemase, encoded by EC40967_RS03550 or EC40967_RS12515.
- L-arginine + Succinyl-CoA -> Coenzyme A + proton + N2-Succinyl-L-arginine in the cytosol. Arginine succinyltransferase (EC 2.3.1.109), encoded by EC40967_RS17220 or WP_000989414.1.
- 2 Water + 2 proton + N2-Succinyl-L-arginine -> Carbon dioxide + 2 Ammonium + N2-Succinyl-L-ornithine in the cytosol. Succinylarginine dihydrolase (EC 2.6.1.69), encoded by EC40967_RS17210 or WP_000995007.1.
- 2-Oxoglutarate + N2-Succinyl-L-ornithine -> L-glutamate + N2-Succinyl-L-glutamate 5-semialdehyde in the cytosol. Succinylornithine transaminase (EC 2.6.1.81), encoded by EC40967_RS17225.
- Water + Nicotinamide adenine dinucleotide + N2-Succinyl-L-glutamate 5-semialdehyde -> 2 proton + Nicotinamide adenine dinucleotide - reduced + N2-Succinyl-L-glutamate in the cytosol. Succinylglutamic semialdehyde dehydrogenase (EC 1.2.1.71), encoded by EC40967_RS17215.
- Water + N2-Succinyl-L-glutamate -> L-glutamate + Succinate in the cytosol. Succinylglutamate desuccinylase (EC 3.5.1.96), encoded by (WP_000368492.1 or EC40967_RS17205) or (WP_000368492.1 or EC40967_RS17205).
- ATP + Carbon dioxide + Ammonium -> ADP + Carbamoyl phosphate + 2 proton in the cytosol. Carbamate kinase, encoded by WP_000661649.1 or WP_000855356.1 or EC40967_RS21690 or EC40967_RS22700.
- N(2)-acetyl-L-ornithine + Carbamoyl phosphate -> N-Acetyl-L-citrulline + hydrogenphosphate in the cytosol. N-acetylornithine carbamoyltransferase (EC 2.1.3.9), encoded by WP_000087280.1 or EC40967_RS13035 or WP_000098612.1 or EC40967_RS15840.
- creatinine + Water + proton <-> N-Methylhydantoin + Ammonium in the cytosol. Creatinine iminohydrolase, encoded by EC40967_RS27250 or WP_001176295.1.
- 2-Oxoglutarate + erythro-4-hydroxy-L-glutamate(1-) -> 4-hydroxy-2-oxoglutarate(2-) + L-glutamate in the cytosol. L-Erythro-4-Hydroxyglutamate:2-Oxoglutarate Aminotransferase (EC 2.6.1.1), encoded by EC40967_RS11965 or WP_000462687.1.
- 4-hydroxy-2-oxoglutarate(2-) <-> glyoxylate + Pyruvate in the cytosol. 2-dehydro-3-deoxy-phosphogluconate aldolase (EC 4.1.2.14), encoded by (EC40967_RS17755 and (EC40967_RS17755 or EC40967_RS15850)) or (EC40967_RS15850 or EC40967_RS17755).
- gamma-glutamyl-gamma-butyraldehyde + Water + Nicotinamide adenine dinucleotide phosphate <-> gamma-glutamyl-gamma aminobutyric acid + 2 proton + Nicotinamide adenine dinucleotide phosphate - reduced in the cytosol. gamma-glutamyl-gamma aminobutyric acid dehydrogenase (EC 1.2.1.-), encoded by EC40967_RS27115 or (WP_000799956.1 or EC40967_RS05815 or WP_001289165.1).
- gamma-glutamyl-gamma-butyraldehyde + Water + Nicotinamide adenine dinucleotide <-> gamma-glutamyl-gamma aminobutyric acid + 2 proton + Nicotinamide adenine dinucleotide - reduced in the cytosol. Gamma-glutamyl-gamma aminobutyric acid dehydrogenase, NAD (EC 1.2.1.-), encoded by EC40967_RS27115 or (WP_000799956.1 or WP_001289165.1 or EC40967_RS05815).
- 5-Methylthioadenosine + Water -> 5-Methylthio-D-ribose + Adenine in the cytosol. methylthioadenosine nucleosidase (EC 3.2.2.16), encoded by EC40967_RS20940 and EC40967_RS20940.
- Nicotinamide adenine dinucleotide phosphate + L-proline <-> 1-Pyrroline-5-carboxylate + 2 proton + Nicotinamide adenine dinucleotide phosphate - reduced in the cytosol. L-ProlineNADP+ 5-oxidoreductase (EC 1.5.1.2), encoded by EC40967_RS22010 or WP_001295331.1.
- Nicotinamide adenine dinucleotide + L-proline -> 1-Pyrroline-5-carboxylate + 2 proton + Nicotinamide adenine dinucleotide - reduced in the cytosol. L-ProlineNAD+ 5-Oxidoreductase (EC 1.5.1.2, 1.5.99.8), encoded by EC40967_RS22010 or WP_001295331.1.
- Flavin adenine dinucleotide oxidized + L-proline -> 1-Pyrroline-5-carboxylate + Flavin adenine dinucleotide reduced + proton in the cytosol. Proline Dehydrogenase (EC 1.5.-.-, 1.5.99.8), encoded by EC40967_RS28695.
- trans-4-hydroxy-L-proline + Flavin adenine dinucleotide oxidized <-> L-1-Pyrroline-3-hydroxy-5-carboxylate + Flavin adenine dinucleotide reduced + proton in the cytosol. Proline dehydrogenase (trans-4-Hydroxy-L-proline) (EC 1.5.99.8), encoded by EC40967_RS28695.
- Glutathionylspermidine + Water -> Reduced glutathione + Spermidine in the cytosol. Glutathionylspermidine amidase (EC 3.5.1.78), encoded by EC40967_RS08140.
- ATP + Reduced glutathione + Spermidine -> ADP + Glutathionylspermidine + proton + hydrogenphosphate in the cytosol. Glutathionylspermidine synthetase (EC 6.3.1.8), encoded by EC40967_RS08140.
- Acetyl-CoA + Spermidine -> N(1)-acetylspermidinium(2+) + Coenzyme A + proton in the cytosol. Spermidine acetyltransferase (EC 2.3.1.57), encoded by WP_001138581.1 or EC40967_RS16360.
- Acetyl-CoA + Spermidine -> Coenzyme A + proton + N(8)-acetylspermidinium(2+) in the cytosol. Spermidine acetyltransferase (N8) (EC 2.3.1.57, 2.6.1.29), encoded by EC40967_RS16360 or WP_001138581.1.